AGORA2 Clostridiaceae nov ERR2221361: Thiamine metabolism
Organism: Clostridiaceae nov ERR2221361
7 reactions and 11 genes.

- 5-amino-1-(5-phospho-D-ribosyl)imidazole + H2O => 4-Amino-5-hydroxymethyl-2-methylpyrimidine + glycolaldehyde + 0.5 O2 + phosphate in the cytosol. 4-amino-5-hydroxymethyl-2-methylpyrimidine synthetase, encoded by ERR2221361.contigs.RAST.CDS.1618. MetaNetX MNXR80464.
- 4-Amino-5-hydroxymethyl-2-methylpyrimidine + ATP => 4-Amino-2-methyl-5-phosphomethylpyrimidine + ADP + H+ in the cytosol. hydroxymethylpyrimidine kinase (ATP) (EC 2.7.1.49), encoded by ERR2221361.contigs.RAST.CDS.1457. MetaNetX MNXR2985.
- 4-Amino-2-methyl-5-phosphomethylpyrimidine + ATP => 2-Methyl-4-amino-5-hydroxymethylpyrimidine diphosphate + ADP in the cytosol. phosphomethylpyrimidine kinase (EC 2.7.4.7), encoded by ERR2221361.contigs.RAST.CDS.1457. MetaNetX MNXR69768.
- 2-Methyl-4-amino-5-hydroxymethylpyrimidine diphosphate + 4-Methyl-5-(2-phosphoethyl)-thiazole + H+ => Diphosphate + Thiamin monophosphate in the cytosol. thiamine-phosphate diphosphorylase (EC 2.5.1.3), encoded by ERR2221361.contigs.RAST.CDS.1456. MetaNetX MNXR55960.
- 5-amino-1-(5-phospho-D-ribosyl)imidazole + H2O + NAD+ => 4-Amino-2-methyl-5-phosphomethylpyrimidine + 2 Formate + 3 H+ + NADH in the cytosol. 4-amino-2-methyl-5-phosphomethylpyrimidine synthetase, no gene assigned. MetaNetX MNXR68362.
- ATP + L-cysteine + 1-deoxy-D-xylulose 5-phosphate + L-tyrosine => 4-Hydroxy-benzyl alcohol + 4-Methyl-5-(2-phosphoethyl)-thiazole + L-alanine + AMP + CO2 + H2O + H+ + Diphosphate in the cytosol. thiazole phosphate synthesis, encoded by unknown gene and ERR2221361.contigs.RAST.CDS.1433 and ERR2221361.contigs.RAST.CDS.1434 and (ERR2221361.contigs.RAST.CDS.2642 or ERR2221361.contigs.RAST.CDS.2640 or ERR2221361.contigs.RAST.CDS.1044 or ERR2221361.contigs.RAST.CDS.653) and unknown gene and ERR2221361.contigs.RAST.CDS.1432. MetaNetX MNXR69971.
- ATP + Thiamin => AMP + H+ + Thiamine diphosphate in the cytosol. Thiamin Pyrophosphokinase (Ec 2.7.6.2), encoded by ERR2221361.contigs.RAST.CDS.2582. KEGG R00619; MetaNetX MNXR104886.

Genes: ERR2221361.contigs.RAST.CDS.1618, ERR2221361.contigs.RAST.CDS.1457, ERR2221361.contigs.RAST.CDS.1433, ERR2221361.contigs.RAST.CDS.1434, ERR2221361.contigs.RAST.CDS.2642, ERR2221361.contigs.RAST.CDS.2640, ERR2221361.contigs.RAST.CDS.1044, ERR2221361.contigs.RAST.CDS.653, ERR2221361.contigs.RAST.CDS.1432, ERR2221361.contigs.RAST.CDS.2582, ERR2221361.contigs.RAST.CDS.1456